mannitol cycle in an organism or community that the file does not name
Subsystem of Leptolyngbya_sp.O-77 (paromita98/RECONSTRUCTION-OF-GENOME-SCALE-METABOLIC-MODEL), a genome-scale metabolic model of an organism or community that the file does not name. It holds 3 reactions.

1. ATP:D-fructose 6-phosphotransferase (rxn00547_c0), EC 2.7.1.4
   ATP + D-Fructose -> H+ + ADP + D-fructose-6-phosphate  (cytosol)
   KEGG R00760; MetaNetX MNXR106668

2. ATP:D-fructose 6-phosphotransferase (rxn15081_c0), EC 2.7.1.4
   ATP + D-Fructose -> H+ + ADP + 6-O-phosphonato-beta-D-fructofuranose  (cytosol)

3. ATP:D-fructose 6-phosphotransferase (rxn15435_c0), EC 2.7.1.4
   ATP + FRUCTOSE -> H+ + ADP + 6-O-phosphonato-beta-D-fructofuranose  (cytosol)